AGORA2 Salmonella enterica subsp enterica serovar Montevideo str ATCC BAA710: Ascorbate and aldarate metabolism
Organism: Salmonella enterica subsp enterica serovar Montevideo str ATCC BAA710
6 reactions and 4 genes.

1. L-ascorbate 6-phosphate lactonase, EC 3.1.1.-
   L-ascorbate-6-phosphate + H2O => 3-keto-L-gulonate-6-phosphate + H+  (cytosol)
   Genes: SEEM710_RS36340
   MetaNetX MNXR68413

2. galactarate dehydratase, EC 4.2.1.42
   D-Galactarate => 5-Dehydro-4-deoxy-D-glucarate + H2O  (cytosol)
   Genes: SEEM710_RS31105
   MetaNetX MNXR2498

3. 5-dehydro-4-deoxyglucarate aldolase, EC 4.1.2.20
   5-Dehydro-4-deoxy-D-glucarate => 2-Hydroxy-3-oxopropanoate + Pyruvate  (cytosol)
   Genes: SEEM710_RS31100
   MetaNetX MNXR2674

4. 2-dehydro-3-deoxyglucarate aldolase (EC 4.1.2.20)
   2-Hydroxy-3-oxopropanoate + Pyruvate <=> 2-Dehydro-3-deoxy-D-glucarate  (cytosol)
   Genes: SEEM710_RS31100
   MetaNetX MNXR6097

5. glucarate dehydratase, EC 4.2.1.40
   D-glucarate(2-) => 5-Dehydro-4-deoxy-D-glucarate + H2O  (cytosol)
   Genes: SEEM710_RS29655
   MetaNetX MNXR2675

6. D-glucarate hydro-lyase, EC 4.2.1.40
   D-glucarate(2-) => 2-Dehydro-3-deoxy-D-glucarate + H2O  (cytosol)
   Genes: SEEM710_RS29655
   MetaNetX MNXR17798

Genes: SEEM710_RS31100, SEEM710_RS36340, SEEM710_RS31105, SEEM710_RS29655